# Cardiolipin Biosynthesis CL(20:4(5Z,8Z,11Z,14Z)/20:4(5Z,8Z,11Z,14Z)/18:2(9Z,12Z)/22:5(7Z,10Z,13Z,16Z,19Z)) (SMP0336272)

Organism: Mus musculus
Category: Metabolite Pathway / Metabolic

## Description
Cardiolipin (CL) is an important component of the inner mitochondrial membrane where it constitutes about 20% of the total lipid composition. It is essential for the optimal function of numerous enzymes that are involved in mitochondrial energy metabolism (Wikipedia). Cardiolipin biosynthesis occurs mainly in the mitochondria, but there also exists an alternative synthesis route for CDP-diacylglycerol that takes place in the endoplasmic reticulum. This second route may supplement this pathway. All membrane-localized enzymes are coloured dark green in the image. First, dihydroxyacetone phosphate (or glycerone phosphate) from glycolysis is used by the cytosolic enzyme glycerol-3-phosphate dehydrogenase [NAD(+)] to synthesize sn-glycerol 3-phosphate. Second, the mitochondrial outer membrane enzyme glycerol-3-phosphate acyltransferase esterifies an acyl-group to the sn-1 position of sn-glycerol 3-phosphate to form 1-acyl-sn-glycerol 3-phosphate (lysophosphatidic acid or LPA). Third, the enzyme 1-acyl-sn-glycerol-3-phosphate acyltransferase converts LPA into phosphatidic acid (PA or 1,2-diacyl-sn-glycerol 3-phosphate) by esterifying an acyl-group to the sn-2 position of the glycerol backbone. PA is then transferred to the inner mitochondrial membrane to continue cardiolipin synthesis. Fourth, magnesium-dependent phosphatidate cytidylyltransferase catalyzes the conversion of PA into CDP-diacylglycerol. Fifth, CDP-diacylglycerol--glycerol-3-phosphate 3-phosphatidyltransferase synthesizes phosphatidylglycerophosphate (PGP). Sixth, phosphatidylglycerophosphatase and protein-tyrosine phosphatase dephosphorylates PGP to form phosphatidylglycerol (PG). Last, cardiolipin synthase catalyzes the synthesis of cardiolipin by transferring a phosphatidyl group from a second CDP-diacylglycerol to PG. It requires a divalent metal cation cofactor.

## References
PMID 3027100, PMID 3755721, PMID 3015943, PMID 1721057, PMID 16682971, PMID 16141072